One subsystem of Path2Models BMID000000141230, a genome-scale metabolic model of Spirosoma linguale (strain ATCC 33905 / DSM 74 / LMG 10896): 19 reactions and 36 genes.
The model assigns no subsystems; reactions are grouped by the KEGG pathway of their KEGG reaction, so a group may be only a fragment of its pathway. Arrows are two-way because the pipeline did not curate directions.

1. D-fructose-1,6-bisphosphate D-glyceraldehyde-3-phosphate-lyase (glycerone-phosphate-forming), EC 4.1.2.13
   D-fructofuranose 1,6-bisphosphate(4-) <=> D-glyceraldehyde 3-phosphate + glycerone phosphate  (intracellular)
   Genes: Slin_0254 or MetaCyc_GHKB_254_MONOMER

2. D-glyceraldehyde-3-phosphate:NAD+ oxidoreductase (phosphorylating), EC 1.2.1.12, 1.2.1.13, 1.2.1.59
   H(+) + NADH(2-) + 3-phosphonato-D-glyceroyl phosphate(4-) <=> D-glyceraldehyde 3-phosphate + NAD(+) + phosphate  (intracellular)
   Genes: Slin_1998 or Slin_4168 or MetaCyc_GHKB_2008_MONOMER or MetaCyc_GHKB_4199_MONOMER

3. D-glyceraldehyde-3-phosphate aldose-ketose-isomerase, EC 5.3.1.1
   glycerone phosphate <=> D-glyceraldehyde 3-phosphate  (intracellular)
   Genes: Slin_5608 or MetaCyc_GHKB_5654_MONOMER

4. Sedoheptulose-7-phosphate:D-glyceraldehyde-3-phosphate glycolaldehyde transferase, EC 2.2.1.1
   sedoheptulose 7-phosphate(2-) + D-glyceraldehyde 3-phosphate <=> D-xylulose 5-phosphate(2-) + D-ribose 5-phosphate  (intracellular)
   Genes: Slin_0975 or Slin_0976 or Slin_2594 or MetaCyc_GHKB_977_MONOMER or MetaCyc_GHKB_978_MONOMER or MetaCyc_GHKB_2611_MONOMER or MetaCyc_GHKB_4950_MONOMER or MetaCyc_GHKB_5203_MONOMER

5. D-ribose-5-phosphate aldose-ketose-isomerase, EC 5.3.1.20, 5.3.1.6
   D-ribulose 5-phosphate(2-) <=> D-ribose 5-phosphate  (intracellular)
   Genes: Slin_2701 or MetaCyc_GHKB_2723_MONOMER

6. D-Ribulose-5-phosphate 3-epimerase, EC 5.1.3.1
   D-xylulose 5-phosphate(2-) <=> D-ribulose 5-phosphate(2-)  (intracellular)
   Genes: Slin_2540 or MetaCyc_GHKB_2557_MONOMER

7. ATP:D-ribulose-5-phosphate 1-phosphotransferase, EC 2.7.1.19
   H(+) + D-ribulose 1,5-bisphosphate(4-) + ADP <=> D-ribulose 5-phosphate(2-) + ATP  (intracellular)
   Genes: MetaCyc_GHKB_5165_MONOMER

8. D-Fructose 6-phosphate:D-glyceraldehyde-3-phosphate glycolaldehyde transferase, EC 2.2.1.1
   D-xylulose 5-phosphate(2-) + D-erythrose 4-phosphate(2-) <=> D-glyceraldehyde 3-phosphate + beta-D-fructofuranose 6-phosphate(2-)  (intracellular)
   Genes: Slin_0975 or Slin_0976 or Slin_2594 or MetaCyc_GHKB_977_MONOMER or MetaCyc_GHKB_978_MONOMER or MetaCyc_GHKB_2611_MONOMER or MetaCyc_GHKB_4950_MONOMER or MetaCyc_GHKB_5203_MONOMER

9. D-glyceraldehyde-3-phosphate:NADP+ oxidoreductase (phosphorylating), EC 1.2.1.13, 1.2.1.59
   H(+) + 3-phosphonato-D-glyceroyl phosphate(4-) + NADPH <=> NADP(+) + D-glyceraldehyde 3-phosphate + phosphate  (intracellular)
   Genes: Slin_1998 or Slin_4168

10. (S)-Malate:NADP+ oxidoreductase(oxaloacetate-decarboxylating), EC 1.1.1.38, 1.1.1.39, 1.1.1.40, 4.1.1.3
   CO(2) + pyruvate + NADPH <=> NADP(+) + (S)-malate  (intracellular)
   Genes: Slin_2911 or MetaCyc_GHKB_235_MONOMER or MetaCyc_GHKB_4532_MONOMER or MetaCyc_GHKB_2934_MONOMER

11. (S)-malate:NAD+ oxidoreductase, EC 1.1.1.299, 1.1.1.37, 1.1.1.38
   H(+) + NADH(2-) + oxaloacetate <=> NAD(+) + (S)-malate  (intracellular)
   Genes: Slin_4496

12. (S)-malate:NAD+ oxidoreductase (decarboxylating), EC 1.1.1.38, 1.1.1.39, 1.1.1.40, 4.1.1.3
   NAD(+) + (S)-malate <=> NADH(2-) + CO(2) + pyruvate  (intracellular)
   Genes: Slin_2911 or MetaCyc_GHKB_235_MONOMER or MetaCyc_GHKB_4532_MONOMER

13. ATP:oxaloacetate carboxy-lyase (transphosphorylating;phosphoenolpyruvate-forming), EC 4.1.1.49
   CO(2) + ADP + phosphoenolpyruvate <=> ATP + oxaloacetate  (intracellular)

14. L-Aspartate:2-oxoglutarate aminotransferase, EC 2.6.1.1
   oxaloacetate + L-glutamate <=> 2-oxoglutarate + L-aspartate(1-)  (intracellular)
   Genes: Slin_4403 or Slin_1914

15. L-Alanine:2-oxoglutarate aminotransferase, EC 2.6.1.2
   pyruvate + L-glutamate <=> 2-oxoglutarate + L-alanine zwitterion  (intracellular)
   Genes: Slin_1914 or Slin_2902 or Slin_2994 or Slin_4403

16. (S)-malate:NADP+ oxidoreductase, EC 1.1.1.299, 1.1.1.82
   H(+) + oxaloacetate + NADPH <=> NADP(+) + (S)-malate  (intracellular)
   Genes: Slin_4496 or MetaCyc_GHKB_235_MONOMER or MetaCyc_GHKB_4532_MONOMER

17. D-Fructose-1,6-bisphosphate 1-phosphohydrolase, EC 3.1.3.11
   H2O + D-fructofuranose 1,6-bisphosphate(4-) <=> beta-D-fructofuranose 6-phosphate(2-) + phosphate  (intracellular)
   Genes: Slin_1243 or Slin_3541 or Slin_4275 or MetaCyc_GHKB_1248_MONOMER

18. Sedoheptulose 1,7-bisphosphate D-glyceraldehyde-3-phosphate-lyase, EC 4.1.2.-, 4.1.2.13
   D-erythrose 4-phosphate(2-) + glycerone phosphate <=> sedoheptulose 1,7-bisphosphate(4-)  (intracellular)
   Genes: Slin_0254

19. ATP:3-phospho-D-glycerate 1-phosphotransferase, EC 2.7.2.3
   3-phosphonato-D-glyceroyl phosphate(4-) + ADP <=> 3-phospho-D-glycerate + ATP  (intracellular)
   Genes: Slin_3127 or MetaCyc_GHKB_3152_MONOMER

Genes: Slin_0254, MetaCyc_GHKB_254_MONOMER, Slin_1998, Slin_4168, MetaCyc_GHKB_2008_MONOMER, MetaCyc_GHKB_4199_MONOMER, Slin_5608, MetaCyc_GHKB_5654_MONOMER, Slin_1243, Slin_3541, Slin_4275, MetaCyc_GHKB_1248_MONOMER, Slin_3127, MetaCyc_GHKB_3152_MONOMER, Slin_4496, Slin_0975, Slin_0976, Slin_2594, MetaCyc_GHKB_977_MONOMER, MetaCyc_GHKB_978_MONOMER, MetaCyc_GHKB_2611_MONOMER, MetaCyc_GHKB_4950_MONOMER, MetaCyc_GHKB_5203_MONOMER, Slin_2701, MetaCyc_GHKB_2723_MONOMER, Slin_2540, MetaCyc_GHKB_2557_MONOMER, Slin_4403, Slin_1914, Slin_2902, Slin_2994, Slin_2911, MetaCyc_GHKB_235_MONOMER, MetaCyc_GHKB_4532_MONOMER, MetaCyc_GHKB_2934_MONOMER, MetaCyc_GHKB_5165_MONOMER

Subsystem: Carbon fixation in photosynthetic organisms